Galactose metabolism in Clostridioides difficile 050 P50 2011
Subsystem of AGORA2 Clostridioides difficile 050 P50 2011, a genome-scale metabolic model of Clostridioides difficile 050 P50 2011, version 2.01. It holds 9 reactions and 21 genes.

- 2-Dehydro-3-deoxy-D-galactonate 6-phosphate <-> Glyceraldehyde 3-phosphate + Pyruvate in the cytosol. 2-dehydro-3-deoxy-6-phosphogalactonate aldolase (EC 4.1.2.21), encoded by folB or HMPREF1123_RS14700. MetaNetX MNXR55208.
- D-Tagatose 1,6-biphosphate <-> Dihydroxyacetone phosphate + Glyceraldehyde 3-phosphate in the cytosol. Tagatose-bisphosphate aldolase (EC 4.1.2.40), encoded by HMPREF1123_RS05940 or HMPREF1123_RS18420. MetaNetX MNXR51075.
- ATP + D-Galactose -> ADP + D-galactopyranose 1-phosphate + H+ in the cytosol. Galactokinase (EC 2.7.1.6), no gene assigned. MetaNetX MNXR32659.
- D-galactopyranose 1-phosphate + H+ + UTP <-> Diphosphate + UDP-D-galactose(2-) in the cytosol. Galactose-1-Phosphate Uridylyltransferase (EC 2.7.7.10, 2.7.7.64), encoded by HMPREF1123_RS03680 or WP_003428205.1. Rhea 14212; KEGG R00502; MetaNetX MNXR100014.
- UDPglucose <-> UDP-D-galactose(2-) in the cytosol. UDPglucose 4-Epimerase (EC 5.1.3.2), encoded by HMPREF1123_RS09700 or HMPREF1123_RS18010 or galE. KEGG R00291; MetaNetX MNXR105057.
- D-Glucose 1-phosphate + H+ + UTP <-> Diphosphate + UDPglucose in the cytosol. UTP-Glucose-1-Phosphate Uridylyltransferase (EC 2.7.7.9), encoded by WP_021388322.1 or HMPREF1123_RS05725 or galU or HMPREF1123_RS18015. MetaNetX MNXR69105.
- Galactitol 1-phosphate + NAD+ <-> H+ + NADH + D-Tagatose 6-phosphate in the cytosol. Galactitol-1-phosphate dehydrogenase (EC 1.1.1.251), encoded by (HMPREF1123_RS07355 or HMPREF1123_RS13705 or HMPREF1123_RS07360 or WP_021388040.1 or HMPREF1123_RS04490 or WP_003430708.1 or WP_003426357.1) or (WP_003430708.1 or HMPREF1123_RS04490 or WP_003426357.1 or HMPREF1123_RS07355 or HMPREF1123_RS13705 or HMPREF1123_RS07360 or WP_021388040.1). MetaNetX MNXR2713.
- Galactitol 1-phosphate + NAD+ <-> L-Tagatose 6-phosphate + NADH in the cytosol. galactitol-1-phosphate:NAD+ oxidoreductase, encoded by HMPREF1123_RS13705 or HMPREF1123_RS07355 or WP_021388040.1 or HMPREF1123_RS07360 or HMPREF1123_RS04490 or WP_003430708.1 or WP_003426357.1.
- 1,4-Lactone + H2O <-> 4-Hydroxyacid + H+ in the cytosol. 1,4-Lactone hydroxyacylhydrolase, encoded by WP_003425914.1.

Genes: folB, HMPREF1123_RS14700, HMPREF1123_RS03680, WP_003428205.1, WP_021388322.1, HMPREF1123_RS05725, galU, HMPREF1123_RS18015, HMPREF1123_RS07355, HMPREF1123_RS13705, HMPREF1123_RS07360, WP_021388040.1, HMPREF1123_RS04490, WP_003430708.1, WP_003426357.1, WP_003425914.1, HMPREF1123_RS05940, HMPREF1123_RS18420, HMPREF1123_RS09700, HMPREF1123_RS18010, galE